One subsystem of 1357994.3 (emmamglass/PATHGENN), a genome-scale metabolic model of Campylobacter jejuni subsp. jejuni 00-2425: 3 reactions and 2 genes.
The model file names no subsystems; reactions are grouped by the subsystem or pathway that their identifiers have in BiGG, VMH, KEGG or MetaCyc, so a group may be only a fragment of its pathway.
Identifiers like deo:CAY53_10930 are KEGG genes, often of other species, which seem to stand in for this genome's matching genes.

- UDPglucuronate ⇌ UDPgalacturonate in the cytosol. UDP glucuronic epimerase (EC 5.1.3.6), encoded by deo:CAY53_10930.
- maltose-6-phosphate + H2O ⇌ ALPHA-D-GLUCOSE + 6-O-phosphonato-alpha-D-glucopyranose in the cytosol. Maltose-6'-phosphate 6-phosphoglucohydrolase (EC 3.2.1.122), encoded by elp:P12B_c3817.
- Trehalose 6-phosphate + H2O ⇌ ALPHA-D-GLUCOSE + 6-O-phosphonato-alpha-D-glucopyranose in the cytosol. Alpha,Alpha-Trehalose-6-Phosphate Phosphoglucohydrolase (EC 3.2.1.122), encoded by elp:P12B_c3817.

Subsystem: Starch and sucrose metabolism